De Novo Triacylglycerol Biosynthesis TG(22:0/22:6(4Z,7Z,10Z,13Z,16Z,19Z)/18:3(9Z,12Z,15Z)) (SMP0169886)

Organism: Rattus norvegicus
Category: Metabolite Pathway / Metabolic
Propagated by homology from SMP0020066

Summary
A triglyceride (TG, triacylglycerol, TAG, or triacylglyceride) is an ester derived from glycerol and three fatty acids. Triglycerides are the main constituents of body fat in humans and other animals, as well as vegetable fat. They are also present in the blood to enable the bidirectional transference of adipose fat and blood glucose from the liver, and are a major component of human skin oils. (Wikipedia) De novo biosynthesis of triglycerides is also known as the phosphatidic acid pathway, and it is mainly associated with the liver and adipose tissue. All membrane-localized enzymes are coloured dark green in the image. First, dihydroxyacetone phosphate (or glycerone phosphate) from glycolysis is used by the cytosolic enzyme glycerol-3-phosphate dehydrogenase [NAD(+)] to synthesize sn-glycerol 3-phosphate. Second, the mitochondrial outer membrane enzyme glycerol-3-phosphate acyltransferase esterifies an acyl-group to the sn-1 position of sn-glycerol 3-phosphate to form 1-acyl-sn-glycerol 3-phosphate (lysophosphatidic acid or LPA). The next three steps are localized to the endoplasmic reticulum membrane. The enzyme 1-acyl-sn-glycerol-3-phosphate acyltransferase converts LPA into phosphatidic acid (1,2-diacyl-sn-glycerol 3-phosphate) by esterifying an acyl-group to the sn-2 position of the glycerol backbone. Next, magnesium-dependent phosphatidate phosphatase catalyzes the conversion of phosphatidic acid into diacylglycerol. Last, the enzyme diacylglycerol O-acyltransferase synthesizes triacylglycerol from diacylglycerol and a fatty acyl-CoA.

Reactions among these elements
1. Dihydroxyacetone phosphate + NADH => Glycerol 3-phosphate + NAD; catalyst: Glycerol-3-phosphate dehydrogenase [NAD(+)], cytoplasmic
2. Docosanoyl-CoA + Glycerol 3-phosphate => Coenzyme A + LysoPA(22:0/0:0); catalyst: Glycerol-3-phosphate acyltransferase (Gpat2)
3. LysoPA(22:0/0:0) + Docosahexaenoyl-CoA => Coenzyme A + PA(22:0/22:6(4Z,7Z,10Z,13Z,16Z,19Z)); catalyst: 1-Acyl-sn-glycerol-3-phosphate acyltransferase
4. PA(22:0/22:6(4Z,7Z,10Z,13Z,16Z,19Z)) + Water => DG(22:0/22:6(4Z,7Z,10Z,13Z,16Z,19Z)/0:0) + Phosphate; catalyst: Phosphatidate phosphatase
5. DG(22:0/22:6(4Z,7Z,10Z,13Z,16Z,19Z)/0:0) + α-Linolenoyl-CoA => TG(22:0/22:6(4Z,7Z,10Z,13Z,16Z,19Z)/18:3(9Z,12Z,15Z)) + Coenzyme A; catalyst: Diacylglycerol O-acyltransferase

Proteins
Glycerol-3-phosphate dehydrogenase [NAD(+)], cytoplasmic (Gpd1, Q5I0F4)

Metabolites
Coenzyme A; DG(22:0/22:6(4Z,7Z,10Z,13Z,16Z,19Z)/0:0); Dihydroxyacetone phosphate; Docosahexaenoyl-CoA; Docosanoyl-CoA; Glycerol 3-phosphate; Hydrogen Ion; LysoPA(22:0/0:0); NAD; NADH; PA(22:0/22:6(4Z,7Z,10Z,13Z,16Z,19Z)); Phosphate; TG(22:0/22:6(4Z,7Z,10Z,13Z,16Z,19Z)/18:3(9Z,12Z,15Z)); Water; α-Linolenoyl-CoA

References
PMID 15057822, PMID 22673903